blankName (saracardoso/Metabolic_Models): Acylglycerides metabolism
Organism: Homo sapiens
21 reactions and 39 genes.

1. MAR00001, EC 3.1.1.34, 3.1.1.23
   chylomicron => chylomicron remnant + 77243 TAG-chylomicron pool  (extracellular)
   Genes: MGLL or ABHD12 or SDC1 or HSPG2 or ABHD6 or LPL or GPIHBP1
   Evidence: PMID 3942763, 1279089, 5057882, 8728311, 16200213 Closed in the default model.

2. MAR00002, EC 3.1.1.34
   H2O + TAG-chylomicron pool => 1,2-diacylglycerol-chylomicron pool + fatty acid-chylomicron pool  (extracellular)
   Genes: LPL Closed in the default model.

3. MAR00003, EC 3.1.1.3
   1,2-diacylglycerol-chylomicron pool + H2O => 1-acylglycerol-chylomicron pool + fatty acid-chylomicron pool  (extracellular)
   Genes: PNPLA4 or LIPE or PNPLA3 or LIPG or AADAC or DAGLA or DAGLB or LIPC or CEL or PNLIP or PNPLA2 or LIPF or PNLIPRP1 or PNLIPRP3 or PNLIPRP2
   Evidence: PMID 11040182, 1379598, 11812220, 15224187 Closed in the default model.

4. MAR00005, EC 3.1.1.23
   1-acylglycerol-chylomicron pool + H2O => glycerol + fatty acid-chylomicron pool  (cytosol)
   Genes: MGLL or ABHD12 or ABHD6
   Evidence: PMID 2318975, 15272052, 8526865, 889853, 9341166

5. MAR00449, EC 1.1.5.3
   FAD + sn-glycerol-3-phosphate => DHAP + FADH2  (mitochondria)
   Genes: GPD2
   Evidence: PMID 7821823, 8687421, 8163052

6. MAR00668, EC 3.1.1.3
   1,2-diacylglycerol-LD-PI pool + H2O => 1-acylglycerol-LD-PI pool + H+ + fatty acid pool  (cytosol)
   Genes: PNPLA4 or LIPE or PNPLA3 or LIPG or AADAC or DAGLA or DAGLB or LIPC or CEL or PNLIP or PNPLA2 or LIPF or PNLIPRP1 or PNLIPRP3 or PNLIPRP2
   Evidence: PMID 11812220, 15224187

7. MAR00683, EC 3.1.1.23
   1-acylglycerol-LD-PI pool + H2O => glycerol + H+ + fatty acid pool  (cytosol)
   Genes: MGLL or ABHD12 or ABHD6
   Evidence: PMID 15272052, 8526865, 889853, 9341166

8. MAR00669, EC 3.1.1.3
   1,2-diacylglycerol-LD-PC pool + H2O => 1-acylglycerol-LD-PC pool + H+ + fatty acid pool  (cytosol)
   Genes: PNPLA4 or LIPE or PNPLA3 or LIPG or AADAC or DAGLA or DAGLB or LIPC or CEL or PNLIP or PNPLA2 or LIPF or PNLIPRP1 or PNLIPRP3 or PNLIPRP2
   Evidence: PMID 11812220, 15224187

9. MAR00680, EC 3.1.1.23
   1-acylglycerol-LD-PC pool + H2O => glycerol + H+ + fatty acid pool  (cytosol)
   Genes: MGLL or ABHD12 or ABHD6
   Evidence: PMID 15272052, 8526865, 889853, 9341166

10. MAR00670, EC 3.1.1.3
   1,2-diacylglycerol-LD-PE pool + H2O => 1-acylglycerol-LD-PE pool + H+ + fatty acid pool  (cytosol)
   Genes: PNPLA4 or LIPE or PNPLA3 or LIPG or AADAC or DAGLA or DAGLB or LIPC or CEL or PNLIP or PNPLA2 or LIPF or PNLIPRP1 or PNLIPRP3 or PNLIPRP2
   Evidence: PMID 11812220, 15224187

11. MAR00681, EC 3.1.1.23
   1-acylglycerol-LD-PE pool + H2O => glycerol + H+ + fatty acid pool  (cytosol)
   Genes: MGLL or ABHD12 or ABHD6
   Evidence: PMID 15272052, 8526865, 889853, 9341166

12. MAR00671, EC 3.1.1.3
   1,2-diacylglycerol-LD-PS pool + H2O => 1-acylglycerol-LD-PS pool + H+ + fatty acid pool  (cytosol)
   Genes: PNPLA4 or LIPE or PNPLA3 or LIPG or AADAC or DAGLA or DAGLB or LIPC or CEL or PNLIP or PNPLA2 or LIPF or PNLIPRP1 or PNLIPRP3 or PNLIPRP2
   Evidence: PMID 11812220, 15224187

13. MAR00682, EC 3.1.1.23
   1-acylglycerol-LD-PS pool + H2O => glycerol + H+ + fatty acid pool  (cytosol)
   Genes: MGLL or ABHD12 or ABHD6
   Evidence: PMID 15272052, 8526865, 889853, 9341166

14. MAR00672, EC 3.1.1.3
   1,2-diacylglycerol-LD-SM pool + H2O => 1-acylglycerol-LD-SM pool + H+ + fatty acid pool  (cytosol)
   Genes: PNPLA4 or LIPE or PNPLA3 or LIPG or AADAC or DAGLA or DAGLB or LIPC or CEL or PNLIP or PNPLA2 or LIPF or PNLIPRP1 or PNLIPRP3 or PNLIPRP2
   Evidence: PMID 11812220, 15224187

15. MAR00684, EC 3.1.1.23
   1-acylglycerol-LD-SM pool + H2O => glycerol + H+ + fatty acid pool  (cytosol)
   Genes: MGLL or ABHD12 or ABHD6
   Evidence: PMID 15272052, 8526865, 889853, 9341166

16. MAR07588, EC 2.3.1.42
   DHAP + acyl-CoA pool => acylglycerone-phosphate + CoA  (cytosol)
   Genes: GNPAT

17. MAR00604, EC 2.7.1.107
   1,2-diacylglycerol-LD-TAG pool + ATP => ADP + H+ + phosphatidate-LD-TAG pool  (cytosol)
   Genes: DGKG or DGKA or DGKD or DGKH or DGKB or DGKQ or DGKZ or DGKE or DGKI or DGKK Closed in the default model.

18. MAR00605, EC 2.3.1.20, 2.3.1.22
   1,2-diacylglycerol-LD-TAG pool + acyl-CoA pool => CoA + TAG-LD pool  (cytosol)
   Genes: DGAT2 or MOGAT3 or MOGAT1 or MOGAT2 or DGAT1
   Evidence: PMID 9789033 Closed in the default model.

19. MAR00665, EC 3.1.1.3
   H2O + TAG-LD pool => 1,2-diacylglycerol-LD-TAG pool + H+ + fatty acid pool  (cytosol)
   Genes: PNPLA4 or LIPE or PNPLA3 or LIPG or AADAC or DAGLA or DAGLB or LIPC or CEL or PNLIP or PNPLA2 or LIPF or PNLIPRP1 or PNLIPRP3 or PNLIPRP2
   Evidence: PMID 11812220, 15224187 Closed in the default model.

20. MAR00667, EC 3.1.1.3
   1,2-diacylglycerol-LD-TAG pool + H2O => 1-acylglycerol-LD-TG1 pool + H+ + fatty acid pool  (cytosol)
   Genes: PNPLA4 or LIPE or PNPLA3 or LIPG or AADAC or DAGLA or DAGLB or LIPC or CEL or PNLIP or PNPLA2 or LIPF or PNLIPRP1 or PNLIPRP3 or PNLIPRP2
   Evidence: PMID 11812220, 15224187

21. MAR00679, EC 3.1.1.23
   1-acylglycerol-LD-TG1 pool + H2O => glycerol + H+ + fatty acid pool  (cytosol)
   Genes: MGLL or ABHD12 or ABHD6
   Evidence: PMID 15272052, 8526865, 889853, 9341166